One subsystem of EMBL GEMs Campylobacter ureolyticus RIGS 9880, a genome-scale metabolic model of Campylobacter ureolyticus RIGS 9880: 77 reactions and 18 genes.
The model file names no subsystems; reactions are grouped by the subsystem or pathway that their identifiers have in BiGG, VMH, KEGG or MetaCyc, so a group may be only a fragment of its pathway.

reaction | equation | compartment | EC | gene rule | PMID
2-Acyl-sn-glycero-3-phosphatidate (n-C14:1) transporter via facilitated diffusion (periplasm) | 2-tetradec-7-enoyl-sn-glycerol 3-phosphate [periplasm] → 2-tetradec-7-enoyl-sn-glycerol 3-phosphate [cytosol] | several | - | - | -
2-Acyl-sn-glycero-3-phosphoethanolamine (n-C12:0) transporter via facilitated diffusion (periplasm) | 2-Acyl-sn-glycero-3-phosphoethanolamine (n-C12:0) [periplasm] → 2-Acyl-sn-glycero-3-phosphoethanolamine (n-C12:0) [cytosol] | several | - | - | -
2-Acyl-sn-glycero-3-phosphoethanolamine (n-C14:0) transporter via facilitated diffusion (periplasm) | 2-Acyl-sn-glycero-3-phosphoethanolamine (n-C14:0) [periplasm] → 2-Acyl-sn-glycero-3-phosphoethanolamine (n-C14:0) [cytosol] | several | - | - | -
2-Acyl-sn-glycero-3-phosphoethanolamine (n-C14:1) transporter via facilitated diffusion (periplasm) | 2-Acyl-sn-glycero-3-phosphoethanolamine (n-C14:1) [periplasm] → 2-Acyl-sn-glycero-3-phosphoethanolamine (n-C14:1) [cytosol] | several | - | - | -
2-Acyl-sn-glycero-3-phosphoethanolamine (n-C16:0) transporter via facilitated diffusion (periplasm) | 2-Acyl-sn-glycero-3-phosphoethanolamine (n-C16:0) [periplasm] → 2-Acyl-sn-glycero-3-phosphoethanolamine (n-C16:0) [cytosol] | several | - | - | -
2-Acyl-sn-glycero-3-phosphoethanolamine (n-C16:1) transporter via facilitated diffusion (periplasm) | 2-Acyl-sn-glycero-3-phosphoethanolamine (n-C16:1) [periplasm] → 2-Acyl-sn-glycero-3-phosphoethanolamine (n-C16:1) [cytosol] | several | - | - | -
2-Acyl-sn-glycero-3-phosphoethanolamine (n-C18:0) transporter via facilitated diffusion (periplasm) | 2-Acyl-sn-glycero-3-phosphoethanolamine (n-C18:0) [periplasm] → 2-Acyl-sn-glycero-3-phosphoethanolamine (n-C18:0) [cytosol] | several | - | - | -
2-Acyl-sn-glycero-3-phosphoethanolamine (n-C18:1) transporter via facilitated diffusion (periplasm) | 2-Acyl-sn-glycero-3-phosphoethanolamine (n-C18:1) [periplasm] → 2-Acyl-sn-glycero-3-phosphoethanolamine (n-C18:1) [cytosol] | several | - | - | -
2-Acyl-sn-glycero-3-phosphoglycerol (n-C12:0) transporter via facilitated diffusion (periplasm) | 2-Acyl-sn-glycero-3-phosphoglycerol (n-C12:0) [periplasm] → 2-Acyl-sn-glycero-3-phosphoglycerol (n-C12:0) [cytosol] | several | - | - | -
2-Acyl-sn-glycero-3-phosphoglycerol (n-C14:0) transporter via facilitated diffusion (periplasm) | 2-Acyl-sn-glycero-3-phosphoglycerol (n-C14:0) [periplasm] → 2-Acyl-sn-glycero-3-phosphoglycerol (n-C14:0) [cytosol] | several | - | - | -
2-Acyl-sn-glycero-3-phosphoglycerol (n-C14:1) transporter via facilitated diffusion (periplasm) | 2-Acyl-sn-glycero-3-phosphoglycerol (n-C14:1) [periplasm] → 2-Acyl-sn-glycero-3-phosphoglycerol (n-C14:1) [cytosol] | several | - | - | -
2-Acyl-sn-glycero-3-phosphoglycerol (n-C16:0) transporter via facilitated diffusion (periplasm) | 2-Acyl-sn-glycero-3-phosphoglycerol (n-C16:0) [periplasm] → 2-Acyl-sn-glycero-3-phosphoglycerol (n-C16:0) [cytosol] | several | - | - | -
2-Acyl-sn-glycero-3-phosphoglycerol (n-C16:1) transporter via facilitated diffusion (periplasm) | 2-Acyl-sn-glycero-3-phosphoglycerol (n-C16:1) [periplasm] → 2-Acyl-sn-glycero-3-phosphoglycerol (n-C16:1) [cytosol] | several | - | - | -
2-Acyl-sn-glycero-3-phosphoglycerol (n-C18:0) transporter via facilitated diffusion (periplasm) | 2-Acyl-sn-glycero-3-phosphoglycerol (n-C18:0) [periplasm] → 2-Acyl-sn-glycero-3-phosphoglycerol (n-C18:0) [cytosol] | several | - | - | -
2-Acyl-sn-glycero-3-phosphoglycerol (n-C18:1) transporter via facilitated diffusion (periplasm) | 2-Acyl-sn-glycero-3-phosphoglycerol (n-C18:1) [periplasm] → 2-Acyl-sn-glycero-3-phosphoglycerol (n-C18:1) [cytosol] | several | - | - | -
Adenine transport via proton symport (reversible) (periplasm) | Adenine [periplasm] + H+ [periplasm] ⇌ Adenine [cytosol] + H+ [cytosol] | several | - | WP_050335166.1 | -
D-alanyl-D-alanine (DalaDala) transport via ABC system (periplasm) | ATP [cytosol] + H2O [cytosol] + D-Alanyl-D-alanine [periplasm] → ADP [cytosol] + D-Alanyl-D-alanine [cytosol] + H+ [cytosol] + Phosphate [cytosol] | several | - | - | -
L-arginine transport via ABC system (periplasm) | ATP [cytosol] + H2O [cytosol] + L-Arginine [periplasm] → ADP [cytosol] + L-Arginine [cytosol] + H+ [cytosol] + Phosphate [cytosol] | several | 3.6.3.21 | - | -
Arsenite transporter via sodium antiport (periplasm) | Arsenite [cytosol] + Sodium [periplasm] → Sodium [cytosol] + Arsenite [periplasm] | several | - | WP_050334788.1 | -
L-asparate transport via proton symport (3 H) (periplasm) | L-Aspartate [periplasm] + 3 H+ [periplasm] → L-Aspartate [cytosol] + 3 H+ [cytosol] | several | - | WP_050334092.1 | -
L-aspartate transport in via proton symport (periplasm) | L-Aspartate [periplasm] + H+ [periplasm] → L-Aspartate [cytosol] + H+ [cytosol] | several | - | WP_050335149.1 | -
Choline transport via proton symport (periplasm) | Choline [periplasm] + H+ [periplasm] → Choline [cytosol] + H+ [cytosol] | several | - | WP_050335215.1 | -
CO2 transporter via diffusion (periplasm) | CO2 [periplasm] ⇌ CO2 [cytosol] | several | - | none (spontaneous) | -
D-alanine transport in via proton symport (periplasm) | D-Alanine [periplasm] + H+ [periplasm] → D-Alanine [cytosol] + H+ [cytosol] | several | - | - | -
Enterochelin transport (secretion) | Enterochelin [cytosol] + H+ [periplasm] → H+ [cytosol] + Enterochelin [periplasm] | several | - | - | -
Fumarate transport via proton symport (3 H) (periplasm) | Fumarate [periplasm] + 3 H+ [periplasm] → Fumarate [cytosol] + 3 H+ [cytosol] | several | - | WP_050334092.1 or WP_050335753.1 or WP_050335763.1 | -
Succinate:fumarate antiporter (periplasm) | Succinate [cytosol] + Fumarate [periplasm] ⇌ Fumarate [cytosol] + Succinate [periplasm] | several | - | WP_050334092.1 or WP_050335753.1 or WP_050335763.1 | -
Succintate transport via proton symport (3 H) (periplasm) | 3 H+ [periplasm] + Succinate [periplasm] → 3 H+ [cytosol] + Succinate [cytosol] | several | - | WP_050334092.1 | -
D-gluconate transport via proton symport, reversible (periplasm) | D-Gluconate [periplasm] + H+ [periplasm] ⇌ D-Gluconate [cytosol] + H+ [cytosol] | several | - | WP_050335644.1 | -
L-glutamate transport via proton symport, reversible (periplasm) | L-Glutamate [periplasm] + H+ [periplasm] ⇌ L-Glutamate [cytosol] + H+ [cytosol] | several | - | WP_050335149.1 | -
Glycerol-3-phosphate : phosphate antiporter (periplasm) | Phosphate [cytosol] + Glycerol 3-phosphate [periplasm] → Glycerol 3-phosphate [cytosol] + Phosphate [periplasm] | several | - | - | -
Glycerol transport via channel (periplasm) | Glycerol [cytosol] ⇌ Glycerol [periplasm] | several | - | none (spontaneous) | -
Glycine transport in via sodium symport (periplasm) | Glycine [periplasm] + Sodium [periplasm] → Glycine [cytosol] + Sodium [cytosol] | several | - | - | -
Guanine transport in via proton symport (periplasm) | Guanine [periplasm] + H+ [periplasm] → Guanine [cytosol] + H+ [cytosol] | several | - | WP_050335166.1 | -
H2O transport via diffusion (periplasm) | H2O [periplasm] ⇌ H2O [cytosol] | several | - | none (spontaneous) | -
H2s transport (periplasm) | Hydrogen sulfide [cytosol] → Hydrogen sulfide [periplasm] | several | - | none (spontaneous) | -
Hydrogen transport diffusion (periplasm) | H2 [periplasm] ⇌ H2 [cytosol] | several | - | none (spontaneous) | -
Hypoxanthine transport in via proton symport (periplasm) | H+ [periplasm] + Hypoxanthine [periplasm] → H+ [cytosol] + Hypoxanthine [cytosol] | several | - | WP_050335166.1 | -
KDO(2)-lipid IV A transport via ABC system (periplasm) | ATP [cytosol] + H2O [cytosol] + KDO(2)-lipid IV(A) [cytosol] → ADP [cytosol] + H+ [cytosol] + Phosphate [cytosol] + KDO(2)-lipid IV(A) [periplasm] | several | - | WP_050334889.1 or WP_082162631.1 | -
Malate transport via proton symport (3 H) (periplasm) | 3 H+ [periplasm] + L-Malate [periplasm] → 3 H+ [cytosol] + L-Malate [cytosol] | several | - | WP_050334092.1 | -
Methanol reversible transport via diffusion (periplasm) | Methanol [periplasm] ⇌ Methanol [cytosol] | several | - | none (spontaneous) | -
Nitrogen exchange, diffusion (periplasm) | Nitrogen [periplasm] ⇌ Nitrogen [cytosol] | several | - | - | -
Nitrate transport in via proton symport (periplasm) | H+ [periplasm] + Nitrate [periplasm] → H+ [cytosol] + Nitrate [cytosol] | several | - | - | -
Phosphatidate transport via ABC system (n-C12:0, periplasm) | ATP [cytosol] + H2O [cytosol] + 1,2-didodecanoyl-sn-glycerol 3-phosphate [cytosol] → ADP [cytosol] + H+ [cytosol] + Phosphate [cytosol] + 1,2-didodecanoyl-sn-glycerol 3-phosphate [periplasm] | several | - | WP_050334889.1 or WP_082162631.1 | -
Phosphatidate transport via ABC system (n-C14:0, periplasm) | ATP [cytosol] + H2O [cytosol] + 1,2-ditetradecanoyl-sn-glycerol 3-phosphate [cytosol] → ADP [cytosol] + H+ [cytosol] + Phosphate [cytosol] + 1,2-ditetradecanoyl-sn-glycerol 3-phosphate [periplasm] | several | - | WP_050334889.1 or WP_082162631.1 | -
Phosphatidate transport via ABC system (n-C14:1, periplasm) | ATP [cytosol] + H2O [cytosol] + 1,2-ditetradec-7-enoyl-sn-glycerol 3-phosphate [cytosol] → ADP [cytosol] + H+ [cytosol] + Phosphate [cytosol] + 1,2-ditetradec-7-enoyl-sn-glycerol 3-phosphate [periplasm] | several | - | WP_050334889.1 or WP_082162631.1 | -
Phosphatidate transport via ABC system (n-C16:0, periplasm) | ATP [cytosol] + H2O [cytosol] + 1,2-dihexadecanoyl-sn-glycerol 3-phosphate [cytosol] → ADP [cytosol] + H+ [cytosol] + Phosphate [cytosol] + 1,2-dihexadecanoyl-sn-glycerol 3-phosphate [periplasm] | several | - | WP_050334889.1 or WP_082162631.1 | -
Phosphatidate transport via ABC system (n-C16:1, periplasm) | ATP [cytosol] + H2O [cytosol] + 1,2-dihexadec-9-enoyl-sn-glycerol 3-phosphate [cytosol] → ADP [cytosol] + H+ [cytosol] + Phosphate [cytosol] + 1,2-dihexadec-9-enoyl-sn-glycerol 3-phosphate [periplasm] | several | - | WP_050334889.1 or WP_082162631.1 | -
Phosphatidate transport via ABC system (n-C18:0, periplasm) | ATP [cytosol] + H2O [cytosol] + 1,2-dioctadecanoyl-sn-glycerol 3-phosphate [cytosol] → ADP [cytosol] + H+ [cytosol] + Phosphate [cytosol] + 1,2-dioctadecanoyl-sn-glycerol 3-phosphate [periplasm] | several | - | WP_050334889.1 or WP_082162631.1 | -
Phosphatidate transport via ABC system (n-C18:1, periplasm) | ATP [cytosol] + H2O [cytosol] + 1,2-dioctadec-11-enoyl-sn-glycerol 3-phosphate [cytosol] → ADP [cytosol] + H+ [cytosol] + Phosphate [cytosol] + 1,2-dioctadec-11-enoyl-sn-glycerol 3-phosphate [periplasm] | several | - | WP_050334889.1 or WP_082162631.1 | -
Phosphatidylethanolamine transport via ABC system (n-C12:0, periplasm) | ATP [cytosol] + H2O [cytosol] + Phosphatidylethanolamine (didodecanoyl, n-C12:0) [cytosol] → ADP [cytosol] + H+ [cytosol] + Phosphate [cytosol] + Phosphatidylethanolamine (didodecanoyl, n-C12:0) [periplasm] | several | - | WP_050334889.1 or WP_082162631.1 | -
Phosphatidylethanolamine transport via ABC system (n-C14:0, periplasm) | ATP [cytosol] + H2O [cytosol] + Phosphatidylethanolamine (ditetradecanoyl, n-C14:0) [cytosol] → ADP [cytosol] + H+ [cytosol] + Phosphate [cytosol] + Phosphatidylethanolamine (ditetradecanoyl, n-C14:0) [periplasm] | several | - | WP_050334889.1 or WP_082162631.1 | -
Phosphatidylethanolamine transport via ABC system (n-C14:1, periplasm) | ATP [cytosol] + H2O [cytosol] + Phosphatidylethanolamine (ditetradec-7-enoyl, n-C14:1) [cytosol] → ADP [cytosol] + H+ [cytosol] + Phosphate [cytosol] + Phosphatidylethanolamine (ditetradec-7-enoyl, n-C14:1) [periplasm] | several | - | WP_050334889.1 or WP_082162631.1 | -
Phosphatidylethanolamine transport via ABC system (n-C16:0, periplasm) | ATP [cytosol] + H2O [cytosol] + Phosphatidylethanolamine (dihexadecanoyl, n-C16:0) [cytosol] → ADP [cytosol] + H+ [cytosol] + Phosphate [cytosol] + Phosphatidylethanolamine (dihexadecanoyl, n-C16:0) [periplasm] | several | - | WP_050334889.1 or WP_082162631.1 | -
Phosphatidylethanolamine transport via ABC system (n-C16:1, periplasm) | ATP [cytosol] + H2O [cytosol] + Phosphatidylethanolamine (dihexadec-9enoyl, n-C16:1) [cytosol] → ADP [cytosol] + H+ [cytosol] + Phosphate [cytosol] + Phosphatidylethanolamine (dihexadec-9enoyl, n-C16:1) [periplasm] | several | - | WP_050334889.1 or WP_082162631.1 | -
Phosphatidylethanolamine transport via ABC system (n-C18:0, periplasm) | ATP [cytosol] + H2O [cytosol] + Phosphatidylethanolamine (dioctadecanoyl, n-C18:0) [cytosol] → ADP [cytosol] + H+ [cytosol] + Phosphate [cytosol] + Phosphatidylethanolamine (dioctadecanoyl, n-C18:0) [periplasm] | several | - | WP_050334889.1 or WP_082162631.1 | -
Phosphatidylethanolamine transport via ABC system (n-C18:1, periplasm) | ATP [cytosol] + H2O [cytosol] + Phosphatidylethanolamine (dioctadec-11-enoyl, n-C18:1) [cytosol] → ADP [cytosol] + H+ [cytosol] + Phosphate [cytosol] + Phosphatidylethanolamine (dioctadec-11-enoyl, n-C18:1) [periplasm] | several | - | WP_050334889.1 or WP_082162631.1 | -
Phosphatidylglycerol transport via ABC system (n-C12:0, periplasm) | ATP [cytosol] + H2O [cytosol] + Phosphatidylglycerol (didodecanoyl, n-C12:0) [cytosol] → ADP [cytosol] + H+ [cytosol] + Phosphate [cytosol] + Phosphatidylglycerol (didodecanoyl, n-C12:0) [periplasm] | several | - | WP_050334889.1 or WP_082162631.1 | -
Phosphatidylglycerol transport via ABC system (n-C14:0, periplasm) | ATP [cytosol] + H2O [cytosol] + Phosphatidylglycerol (ditetradecanoyl, n-C14:0) [cytosol] → ADP [cytosol] + H+ [cytosol] + Phosphate [cytosol] + Phosphatidylglycerol (ditetradecanoyl, n-C14:0) [periplasm] | several | - | WP_050334889.1 or WP_082162631.1 | -
Phosphatidylglycerol transport via ABC system (n-C14:1, periplasm) | ATP [cytosol] + H2O [cytosol] + Phosphatidylglycerol (ditetradec-7-enoyl, n-C14:1) [cytosol] → ADP [cytosol] + H+ [cytosol] + Phosphate [cytosol] + Phosphatidylglycerol (ditetradec-7-enoyl, n-C14:1) [periplasm] | several | - | WP_050334889.1 or WP_082162631.1 | -
Phosphatidylglycerol transport via ABC system (n-C16:0, periplasm) | ATP [cytosol] + H2O [cytosol] + Phosphatidylglycerol (dihexadecanoyl, n-C16:0) [cytosol] → ADP [cytosol] + H+ [cytosol] + Phosphate [cytosol] + Phosphatidylglycerol (dihexadecanoyl, n-C16:0) [periplasm] | several | - | WP_050334889.1 or WP_082162631.1 | -
Phosphatidylglycerol transport via ABC system (n-C16:1, periplasm) | ATP [cytosol] + H2O [cytosol] + Phosphatidylglycerol (dihexadec-9-enoyl, n-C16:1) [cytosol] → ADP [cytosol] + H+ [cytosol] + Phosphate [cytosol] + Phosphatidylglycerol (dihexadec-9-enoyl, n-C16:1) [periplasm] | several | - | WP_050334889.1 or WP_082162631.1 | -
Phosphatidylglycerol transport via ABC system (n-C18:0, periplasm) | ATP [cytosol] + H2O [cytosol] + Phosphatidylglycerol (dioctadecanoyl, n-C18:0) [cytosol] → ADP [cytosol] + H+ [cytosol] + Phosphate [cytosol] + Phosphatidylglycerol (dioctadecanoyl, n-C18:0) [periplasm] | several | - | WP_050334889.1 or WP_082162631.1 | -
Phosphatidylglycerol transport via ABC system (n-C18:1, periplasm) | ATP [cytosol] + H2O [cytosol] + Phosphatidylglycerol (dioctadec-11-enoyl, n-C18:1) [cytosol] → ADP [cytosol] + H+ [cytosol] + Phosphate [cytosol] + Phosphatidylglycerol (dioctadec-11-enoyl, n-C18:1) [periplasm] | several | - | WP_050334889.1 or WP_082162631.1 | -
Protoheme transport via ABC system (periplasm) | ATP [cytosol] + H2O [cytosol] + Protoheme [cytosol] → ADP [cytosol] + H+ [cytosol] + Phosphate [cytosol] + Protoheme [periplasm] | several | 3.6.3.41 | WP_024961557.1 and WP_050333958.1 and WP_050334631.1 | -
H+/Propionate symporter (periplasm) | H+ [periplasm] + Propionate (n-C3:0) [periplasm] → H+ [cytosol] + Propionate (n-C3:0) [cytosol] | several | - | - | -
Putrescine transport via ABC system (periplasm) | ATP [cytosol] + H2O [cytosol] + Putrescine [periplasm] → ADP [cytosol] + H+ [cytosol] + Phosphate [cytosol] + Putrescine [cytosol] | several | 3.6.3.31 | WP_050334396.1 | -
L-serine via sodium symport (periplasm) | Sodium [periplasm] + L-Serine [periplasm] → Sodium [cytosol] + L-Serine [cytosol] | several | - | WP_050334323.1 | -
D Tartrate facilitated transport periplasm | D-tartrate [periplasm] ⇌ D-tartrate [cytosol] | several | - | - | -
D-tartrate transport via proton symport (3 H) (periplasm) | 3 H+ [periplasm] + D-tartrate [periplasm] → 3 H+ [cytosol] + D-tartrate [cytosol] | several | - | WP_050334092.1 | -
L-threonine reversible transport via proton symport (periplasm) | H+ [periplasm] + L-Threonine [periplasm] ⇌ H+ [cytosol] + L-Threonine [cytosol] | several | - | - | -
L-threonine  via sodium symport (periplasm) | Sodium [periplasm] + L-Threonine [periplasm] → Sodium [cytosol] + L-Threonine [cytosol] | several | - | WP_050334323.1 | -
UHBZ1t LPAREN pp RPAREN | H+ [periplasm] + 4-Hydroxybenzoate [periplasm] ⇌ 4-Hydroxybenzoate [cytosol] + H+ [cytosol] | several | - | - | -
Arsenate reversible transport via symport (periplasm) | H+ [periplasm] + Arsenate [periplasm] ⇌ Arsenate [cytosol] + H+ [cytosol] | several | - | - | -
Arsenate transporter via sodium antiport (periplasm) | Arsenate [cytosol] + Sodium [periplasm] → Sodium [cytosol] + Arsenate [periplasm] | several | - | WP_050334788.1 | -
Indole transport via proton symport, irreversible (periplasm) | H+ [cytosol] + Indole [cytosol] → H+ [periplasm] + Indole [periplasm] | several | - | WP_050334502.1 or WP_050335748.1 or (WP_050335748.1 and WP_050335749.1) | -
Indole transport via proton symport, reversible (periplasm) | H+ [periplasm] + Indole [periplasm] ⇌ H+ [cytosol] + Indole [cytosol] | several | - | - | -

Subsystem: Transport, Inner Membrane